Ubiquinone and other terpenoid-quinone biosynthesis in Oceanithermus profundus (strain DSM 14977 / NBRC 100410 / VKM B-2274 / 506)
Subsystem of Path2Models BMID000000140417, a genome-scale metabolic model of Oceanithermus profundus (strain DSM 14977 / NBRC 100410 / VKM B-2274 / 506). It holds 14 reactions and 15 genes.
The model assigns no subsystems; reactions are grouped by the KEGG pathway of their KEGG reaction, so a group may be only a fragment of its pathway. Arrows are two-way because the pipeline did not curate directions.

- 2-succinatobenzoate + H2O ⇌ (1R,6R)-2-(3-carboxylatopropanoyl)-6-hydroxycyclohexa-2,4-diene-1-carboxylate in the intracellular. (1R,6R)-6-hydroxy-2-succinylcyclohexa-2,4-diene-1-carboxylate hydrolyase (2-succinylbenzoate-forming) (EC 4.2.1.113), encoded by Ocepr_1107 or MetaCyc_GH5I_1127_MONOMER. KEGG R04031.
- H(+) + 4-Hydroxy-3-polyprenylbenzoate ⇌ CO(2) + 2-Polyprenylphenol in the intracellular. 4-hydroxy-3-polyprenylbenzoate carboxy-lyase (EC 4.1.1.-), encoded by Ocepr_0361 or Ocepr_1879. KEGG R04985.
- H(+) + 4-hydroxy-3-octaprenylbenzoate ⇌ CO(2) + 2-octaprenylphenol in the intracellular. 3-octaprenyl-4-hydroxybenzoate carboxy-lyase (EC 4.1.1.-), encoded by Ocepr_0361 or Ocepr_1879 or MetaCyc_GH5I_366_MONOMER or MetaCyc_GH5I_1917_MONOMER. KEGG R04986.
- 3-(all-trans-octaprenyl)benzene-1,2-diol + H2O + NADP(+) ⇌ H(+) + 2-octaprenylphenol + dioxygen + NADPH in the intracellular. R04987 (EC 1.14.13.-), no gene assigned. KEGG R04987.
- H(+) + Phylloquinone + S-adenosyl-L-homocysteine ⇌ S-adenosyl-L-methionine + demethylphylloquinone in the intracellular. R06859 (EC 2.1.1.163), encoded by Ocepr_0305. KEGG R06859.
- H(+) + S-adenosyl-L-homocysteine + Menaquinone ⇌ S-adenosyl-L-methionine + 2-Demethylmenaquinone in the intracellular. S-adenosyl-L-methione:demethylmenaquinone methyltransferase (EC 2.1.1.163), encoded by Ocepr_0305. KEGG R04993.
- S-adenosyl-L-homocysteine + 2-Polyprenyl-3-methyl-6-methoxy-1,4-benzoquinone ⇌ S-adenosyl-L-methionine + 2-Polyprenyl-6-methoxy-1,4-benzoquinone in the intracellular. R08774 (EC 2.1.1.201), encoded by Ocepr_0305. KEGG R08774.
- H(+) + S-adenosyl-L-homocysteine + 2-Octaprenyl-3-methyl-6-methoxy-1,4-benzoquinone ⇌ S-adenosyl-L-methionine + 6-methoxy-2-octaprenyl-1,4-benzoquinone in the intracellular. methyltransferase (EC 2.1.1.163, 2.1.1.201), encoded by Ocepr_0305. KEGG R04990.
- H(+) + 2-methoxy-6-(all-trans-octaprenyl)phenol + S-adenosyl-L-homocysteine ⇌ S-adenosyl-L-methionine + 3-(all-trans-octaprenyl)benzene-1,2-diol in the intracellular. S-adenosyl-L-methionine:3-(all-trans-octaprenyl)benzene-1,2-diol 2-O-methyltransferase (EC 2.1.1.222, 2.1.1.64), no gene assigned. KEGG R04988.
- 2-oxoglutarate + L-tyrosine zwitterion ⇌ 3-(4-hydroxyphenyl)pyruvate + L-glutamate in the intracellular. L-tyrosine:2-oxoglutarate aminotransferase (EC 2.6.1.1, 2.6.1.5, 2.6.1.57, 2.6.1.9), encoded by Ocepr_2121 or Ocepr_0401 or Ocepr_0578 or MetaCyc_GH5I_1509_MONOMER. KEGG R00734.
- 2 H(+) + cyclic dehypoxanthinylfutalosinate ⇌ dehypoxanthine futalosinate in the intracellular. R08588 (EC 1.21.-.-), encoded by MetaCyc_GH5I_1090_MONOMER. KEGG R08588.
- H2O + futalosine ⇌ hypoxanthine + dehypoxanthine futalosinate in the intracellular. futalosine ribohydrolase (EC 3.2.2.26), encoded by MetaCyc_GH5I_2052_MONOMER. KEGG R08587.
- H(+) + diphosphate(3-) + 4-Hydroxy-3-polyprenylbenzoate ⇌ 4-hydroxybenzoate + all-trans-Polyprenyl diphosphate in the intracellular. Polyisopentenylpyrolinate:4-hydroxybenzoate nonaprenyltransferase (EC 2.5.1.-, 2.5.1.39), encoded by Ocepr_1249. KEGG R05000.
- 4-hydroxybenzoate + all-trans-Octaprenyl diphosphate ⇌ diphosphate(3-) + 4-hydroxy-3-octaprenylbenzoate in the intracellular. all-trans-octaprenyl-diphosphate:4-hydroxybenzoate 3-octaprenyltransferase (EC 2.5.1.-, 2.5.1.39), encoded by Ocepr_1249 or MetaCyc_GH5I_1273_MONOMER. KEGG R05615.